Valine, leucine and isoleucine degradation - Acinetobacter sp. LUNF3
KEGG pathway acif00280
Organism: Acinetobacter sp. LUNF3 (Prokaryotes > Bacteria > other Gammaproteobacteria > Acinetobacter)
Derived from the reference map by orthology, which does not show that the pathway is active here.
Only part of this genome's gene assignments is listed here.
Class: Metabolism > Amino acid metabolism

Reactions
* Enzyme N6-(dihydrolipoyl)lysine => Enzyme N6-(lipoyl)lysine. Enzyme N6-(dihydrolipoyl)lysine + NAD+ <=> Enzyme N6-(lipoyl)lysine + NADH + H+ (R07618, EC 1.8.1.4). Catalysed by dihydrolipoyl dehydrogenase: MN200_13775.
* 3-Methylbutanoyl-CoA => 3-Methylcrotonyl-CoA. 3-Methylbutanoyl-CoA + FAD <=> 3-Methylcrotonyl-CoA + FADH2 (R04095, EC 1.3.8.7). Catalysed by acyl-CoA dehydrogenase: MN200_08195, MN200_08720.
* (S)-2-Methylbutanoyl-CoA => 2-Methylbut-2-enoyl-CoA. (S)-2-Methylbutanoyl-CoA + Acceptor <=> 2-Methylbut-2-enoyl-CoA + Reduced acceptor (R03172, EC 1.3.8.7). Catalysed by acyl-CoA dehydrogenase: MN200_08195, MN200_08720.
* 2-Methylbut-2-enoyl-CoA => (2S,3S)-3-Hydroxy-2-methylbutanoyl-CoA. (2S,3S)-3-Hydroxy-2-methylbutanoyl-CoA <=> 2-Methylbut-2-enoyl-CoA + H2O (R04204, EC 4.2.1.17). Catalysed by 3-hydroxyacyl-CoA dehydrogenase / enoyl-CoA hydratase / 3-hydroxybutyryl-CoA epimerase / enoyl-CoA isomerase: fadB (MN200_01720).
* (2S,3S)-3-Hydroxy-2-methylbutanoyl-CoA <=> 2-Methylacetoacetyl-CoA. (2S,3S)-3-Hydroxy-2-methylbutanoyl-CoA + NAD+ <=> 2-Methylacetoacetyl-CoA + NADH + H+ (R04203, EC 1.1.1.35). Catalysed by 3-hydroxyacyl-CoA dehydrogenase / enoyl-CoA hydratase / 3-hydroxybutyryl-CoA epimerase / enoyl-CoA isomerase: fadB.
* 2-Methylacetoacetyl-CoA => Propanoyl-CoA + Acetyl-CoA. Propanoyl-CoA + Acetyl-CoA <=> CoA + 2-Methylacetoacetyl-CoA (R00927, EC 2.3.1.16). Catalysed by acetyl-CoA acyltransferase: fadA (MN200_01715).
* Acetyl-CoA <=> Acetoacetyl-CoA. 2 Acetyl-CoA <=> CoA + Acetoacetyl-CoA (R00238, EC 2.3.1.16, 2.3.1.9). Catalysed by acetyl-CoA C-acetyltransferase: MN200_13010; acetyl-CoA acyltransferase: fadA.
* 2-Methylpropanoyl-CoA => 2-Methylprop-2-enoyl-CoA. 2-Methylpropanoyl-CoA + Acceptor <=> 2-Methylprop-2-enoyl-CoA + Reduced acceptor (R02661, EC 1.3.8.7). Catalysed by acyl-CoA dehydrogenase: MN200_08195, MN200_08720.
* 2-Methylprop-2-enoyl-CoA => (S)-3-Hydroxyisobutyryl-CoA. 2-Methylprop-2-enoyl-CoA + H2O <=> (S)-3-Hydroxyisobutyryl-CoA (R04224, EC 4.2.1.17). Catalysed by 3-hydroxyacyl-CoA dehydrogenase / enoyl-CoA hydratase / 3-hydroxybutyryl-CoA epimerase / enoyl-CoA isomerase: fadB.
* 3-Methylcrotonyl-CoA <=> 3-Hydroxyisovaleryl-CoA. 3-Hydroxyisovaleryl-CoA <=> 3-Methylcrotonyl-CoA + H2O (R04137, EC 4.2.1.17). Catalysed by 3-hydroxyacyl-CoA dehydrogenase / enoyl-CoA hydratase / 3-hydroxybutyryl-CoA epimerase / enoyl-CoA isomerase: fadB.
